Path2Models BMID000000142213: Thiamine metabolism
Organism: Natrinema pellirubrum (strain DSM 15624 / JCM 10476 / NCIMB 786)
9 reactions and 7 genes.
The model assigns no subsystems; reactions are grouped by the KEGG pathway of their KEGG reaction, so a group may be only a fragment of its pathway. Arrows are two-way because the pipeline did not curate directions.

1. L-cysteine:[ThiI] sulfurtransferase (MNXR48815_i), EC 2.8.1.7
   L-cysteine zwitterion + [Enzyme]-cysteine <-> L-alanine zwitterion + [Enzyme]-S-sulfanylcysteine  (intracellular)
   Genes: NATPE_RS17795

2. R07461 (MNXR17315_i)
   [Enzyme]-S-sulfanylcysteine + C15813 <-> C15814  (intracellular)
   Genes: NATPE_RS11670

3. ATP:4-methyl-5-(2-hydroxyethyl)-thiazole 2-phosphotransferase (MNXR2946_i), EC 2.7.1.50
   H(+) + ADP + 4-methyl-5-(2-phosphonatooxyethyl)thiazole(2-) <-> ATP + 5-(2-hydroxyethyl)-4-methylthiazole  (intracellular)
   Genes: thiM

4. ATP:4-amino-2-methyl-5-phosphomethylpyrimidine phosphotransferase (MNXR55840_i), EC 2.7.4.7
   2-Methyl-4-amino-5-hydroxymethylpyrimidine diphosphate + ADP <-> ATP + 4-amino-2-methyl-5-phosphonatomethylpyrimidine(2-)  (intracellular)
   Genes: thiD

5. ATP:4-amino-5-hydroxymethyl-2-methylpyrimidine 5-phosphotransferase (MNXR2985_i), EC 2.7.1.49
   H(+) + ADP + 4-amino-2-methyl-5-phosphonatomethylpyrimidine(2-) <-> ATP + 4-amino-5-hydroxymethyl-2-methylpyrimidine  (intracellular)
   Genes: thiD

6. R03472 (MNXR15334_i)
   4-amino-5-hydroxymethyl-2-methylpyrimidine <-> 5-amino-1-(5-phosphonato-D-ribosyl)imidazol-3-ium  (intracellular)
   Genes: thiC

7. 2-methyl-4-amino-5-hydroxymethylpyrimidine-diphosphate:4-methyl-5-(2-phosphoethyl)-thiazole 2-methyl-4-aminopyridine-5-methenyltransferase (MNXR55960_i), EC 2.5.1.3
   H(+) + 2-Methyl-4-amino-5-hydroxymethylpyrimidine diphosphate + 4-methyl-5-(2-phosphonatooxyethyl)thiazole(2-) <-> diphosphate(3-) + thiamine(1+) monophosphate(2-)  (intracellular)
   Genes: thiE

8. ATP:thiamin-phosphate phosphotransferase (MNXR55959_i), EC 2.7.4.16
   ATP + thiamine(1+) monophosphate(2-) <-> ADP + Thiamine diphosphate  (intracellular)
   Genes: thiL

9. Thiamin diphosphate phosphohydrolase (MNXR55934_i), EC 3.6.1.15
   H2O + Thiamine diphosphate <-> H(+) + thiamine(1+) monophosphate(2-) + phosphate  (intracellular)
   Genes: thiL

Genes: thiL, NATPE_RS11670, NATPE_RS17795, thiC, thiM, thiD, thiE